Amino sugar and nucleotide sugar metabolism in Limosilactobacillus reuteri
Subsystem of Lactobacillus reuteri strain 601l (Tjmoutinho/Lactobacillus), a genome-scale metabolic model of Limosilactobacillus reuteri. It holds 12 reactions and 15 genes.
The model file names no subsystems; reactions are grouped by the subsystem or pathway that their identifiers have in BiGG, VMH, KEGG or MetaCyc, so a group may be only a fragment of its pathway.

1. CDP-3,6-dideoxy-D-glucose 2-epimerase (rxn02975_c), EC 5.1.3.10
   CDPparatose ⇌ CDPtyvelose  (cytosol)
   Genes: 1598_._321_._peg_._1757 or 1598_._321_._peg_._1788 or 1598_._321_._peg_._711

2. N-Acetyl-D-glucosamine 1-phosphate 1,6-phosphomutase (rxn01505_c), EC 5.4.2.3
   N-Acetyl-D-glucosamine 6-phosphate ⇌ N-Acetyl-D-glucosamine1-phosphate  (cytosol)
   Genes: 1598_._321_._peg_._12 or 1598_._321_._peg_._1467 or 1598_._321_._peg_._896

3. UTP:N-acetyl-alpha-D-glucosamine-1-phosphate uridylyltransferase (rxn00293_c), EC 2.7.7.23
   UTP + N-Acetyl-D-glucosamine1-phosphate ⇌ PPi + UDP-N-acetylglucosamine  (cytosol)
   Genes: 1598_._321_._peg_._1017 and 1598_._321_._peg_._1017

4. UDP-N-acetyl-D-glucosamine 2-epimerase (rxn00292_c), EC 3.2.1.183, 5.1.3.14
   H2O + UDP-N-acetylglucosamine → UDP + N-Acetyl-D-mannosamine  (cytosol)
   Genes: 1598_._321_._peg_._1757 or 1598_._321_._peg_._1788 or 1598_._321_._peg_._711

5. UDP-N-acetyl-D-glucosamine 4-epimerase (rxn00295_c), EC 5.1.3.2, 5.1.3.7
   UDP-N-acetylglucosamine ⇌ UDP-N-acetyl-D-galactosamine  (cytosol)
   Genes: 1598_._321_._peg_._1646

6. UDP-N-acetyl-D-glucosamine 2-epimerase (rxn00297_c), EC 5.1.3.14
   UDP-N-acetylglucosamine ⇌ UDP-N-acetyl-D-mannosamine  (cytosol)
   Genes: 1598_._321_._peg_._1757 or 1598_._321_._peg_._1788 or 1598_._321_._peg_._711

7. Phosphoenolpyruvate:UDP-N-acetyl-D-glucosamine 1-carboxyvinyl-transferase (rxn00461_c), EC 2.5.1.7
   UDP-N-acetylglucosamine + Phosphoenolpyruvate ⇌ Phosphate + UDP-N-acetylglucosamine enolpyruvate  (cytosol)
   Genes: 1598_._321_._peg_._1026 or 1598_._321_._peg_._208

8. UDP-N-acetylmuramate:NADP+ oxidoreductase (rxn02285_c), EC 1.1.1.158, 1.3.1.98
   NADP + UDP-MurNAc ⇌ NADPH + H+ + UDP-N-acetylglucosamine enolpyruvate  (cytosol)
   Genes: 1598_._321_._peg_._983

9. Acetyl-CoA:D-glucosamine-1-phosphate N-acetyltransferase (rxn03638_c), EC 2.3.1.157
   Acetyl-CoA + D-Glucosamine1-phosphate → CoA + H+ + N-Acetyl-D-glucosamine1-phosphate  (cytosol)
   Genes: 1598_._321_._peg_._1017 and 1598_._321_._peg_._1017

10. ATP:D-galacturonate 1-phosphotransferase (rxn01455_c), EC 2.7.1.44
   ATP + D-Galacturonate ⇌ ADP + H+ + D-Galacturonate 1-phosphate  (cytosol)
   Genes: 1598_._321_._peg_._853

11. D-Glucosamine 1-phosphate 1,6-phosphomutase (rxn01485_c), EC 5.4.2.10
   D-Glucosamine1-phosphate ⇌ D-Glucosamine phosphate  (cytosol)
   Genes: 1598_._321_._peg_._1727 or 1598_._321_._peg_._989

12. D-glucosamine-6-phosphate aminohydrolase (ketol isomerizing) (rxn00552_c), EC 3.5.99.6
   H2O + D-Glucosamine phosphate → NH3 + D-fructose-6-phosphate  (cytosol)
   Genes: 1598_._321_._peg_._479

Genes: 1598_._321_._peg_._1757, 1598_._321_._peg_._1788, 1598_._321_._peg_._711, 1598_._321_._peg_._1646, 1598_._321_._peg_._12, 1598_._321_._peg_._1467, 1598_._321_._peg_._896, 1598_._321_._peg_._479, 1598_._321_._peg_._983, 1598_._321_._peg_._1026, 1598_._321_._peg_._208, 1598_._321_._peg_._1017, 1598_._321_._peg_._853, 1598_._321_._peg_._1727, 1598_._321_._peg_._989